AGORA 1.03 Anaerostipes hadrus DSM 3319: Purine catabolism
Organism: Anaerostipes hadrus DSM 3319
8 reactions and 6 genes.

1. 5aizc decarboxylase
   5-amino-1-(5-phospho-D-ribosyl)imidazole-4-carboxylate + proton => 5-amino-1-(5-phospho-D-ribosyl)imidazole + carbon dioxide  (cytosol)
   Genes: g.32259.CDS.794

2. Purine-Nucleoside Phosphorylase (Deoxyadenosine), EC 2.4.2.1
   2-deoxyadenosine + hydrogenphosphate <=> 2-Deoxy-D-ribose 1-phosphate + Adenine  (cytosol)
   Genes: g.32259.CDS.1668 or g.32259.CDS.1947

3. Purine-Nucleoside Phosphorylase (Deoxyguanosine), EC 2.4.2.1, 2.4.2.4
   Deoxyguanosine + hydrogenphosphate <=> 2-Deoxy-D-ribose 1-phosphate + Guanine  (cytosol)
   Genes: g.32259.CDS.1668 or g.32259.CDS.1947

4. Purine-Nucleoside Phosphorylase (Deoxyinosine), EC 2.4.2.1, 2.4.2.4
   Deoxyinosine + hydrogenphosphate <=> 2-Deoxy-D-ribose 1-phosphate + Hypoxanthine  (cytosol)
   Genes: g.32259.CDS.1668 or g.32259.CDS.1947

5. Purine-Nucleoside Phosphorylase (Inosine), EC 2.4.2.1, 2.4.2.15
   Inosine + hydrogenphosphate <=> Hypoxanthine + alpha-D-Ribose 1-phosphate  (cytosol)
   Genes: g.32259.CDS.1668 or g.32259.CDS.1947

6. Purine-Nucleoside Phosphorylase (Guanosine), EC 2.4.2.1, 2.4.2.15
   Guanosine + hydrogenphosphate <=> Guanine + alpha-D-Ribose 1-phosphate  (cytosol)
   Genes: g.32259.CDS.1668 or g.32259.CDS.1947

7. Guanine Deaminase, EC 3.5.4.3
   Guanine + Water + proton => Ammonium + Xanthine  (cytosol)
   Genes: g.32259.CDS.1613

8. Xanthine phosphoribosyltransferase, reversible
   Diphosphate + Xanthosine 5-phosphate <=> 5-Phospho-alpha-D-ribose 1-diphosphate + Xanthine  (cytosol)
   Genes: g.32259.CDS.1555 or g.32259.CDS.1762

Genes: g.32259.CDS.794, g.32259.CDS.1613, g.32259.CDS.1668, g.32259.CDS.1947, g.32259.CDS.1555, g.32259.CDS.1762